mitocore_updated_15_04 (prashantbajpai/metabolic-model-of-mitochondria): Nucleotides
Organism: Homo sapiens
38 reactions and 2 genes.
The model file names no subsystems; reactions are grouped by the subsystem or pathway that their identifiers have in BiGG, VMH, KEGG or MetaCyc, so a group may be only a fragment of its pathway.

1. NDPK1m ATP + GDP --> ADP + GTP, EC 2.7.4.6
   ATP + GDP ⇌ ADP + GTP  (mitochondrion)
   Genes: NME4

2. CYTK1m ATP + CMP --> ADP + CDP, EC 2.7.4.14, 2.7.4.25
   ATP + CMP ⇌ ADP + CDP  (mitochondrion)
   Genes: CMPK2

3. NDPK3m ATP + CDP --> ADP + CTP, EC 2.7.4.6
   ATP + CDP ⇌ ADP + CTP  (mitochondrion)
   Genes: NME4

4. Adentylate Kinase (GTP), EC 2.7.4.10, 2.7.4.4
   AMP + GTP ⇌ ADP + GDP  (mitochondrion)

5. Adenylate Kinase (D Form)
   DAMP C10H12N5O6P + DATP C10H12N5O12P3 ⇌ 2 DADP C10H12N5O9P2  (cytosol)

6. Cytidylate Kinase (dCMP, dATP)
   DATP C10H12N5O12P3 + DCMP C9H12N3O7P ⇌ DADP C10H12N5O9P2 + DCDP C9H12N3O10P2  (cytosol)

7. Cytidylate Kinase (CMP, dATP)
   CMP C9H12N3O8P + DATP C10H12N5O12P3 ⇌ CDP C9H12N3O11P2 + DADP C10H12N5O9P2  (cytosol)

8. Cytidylate Kinase (CMP, dGTP)
   CMP C9H12N3O8P + DGTP C10H12N5O13P3 ⇌ CDP C9H12N3O11P2 + DGDP C10H12N5O10P2  (cytosol)

9. Cytidylate Kinase (CMP) (GTP)
   CMP C9H12N3O8P + GTP ⇌ CDP C9H12N3O11P2 + GDP  (cytosol)

10. Cytidylate Kinase (CMP, UTP)
   CMP C9H12N3O8P + UTP C9H11N2O15P3 ⇌ CDP C9H12N3O11P2 + UDP C9H11N2O12P2  (cytosol)

11. Cytidylate Kinase (CMP, dCTP)
   CMP C9H12N3O8P + DCTP C9H12N3O13P3 ⇌ CDP C9H12N3O11P2 + DCDP C9H12N3O10P2  (cytosol)

12. UMP Kinase (CTP)
   CTP C9H12N3O14P3 + UMP C9H11N2O9P ⇌ CDP C9H12N3O11P2 + UDP C9H11N2O12P2  (cytosol)

13. Cytidylate Kinase (dCMP, UTP)
   DCMP C9H12N3O7P + UTP C9H11N2O15P3 ⇌ DCDP C9H12N3O10P2 + UDP C9H11N2O12P2  (cytosol)

14. Cytidylate Kinase (dCMP, dGTP)
   DCMP C9H12N3O7P + DGTP C10H12N5O13P3 ⇌ DCDP C9H12N3O10P2 + DGDP C10H12N5O10P2  (cytosol)

15. Cytidylate Kinase (dCMP, dCTP)
   DCMP C9H12N3O7P + DCTP C9H12N3O13P3 ⇌ 2 DCDP C9H12N3O10P2  (cytosol)

16. Cytidylate Kinase (dCMP) (GTP)
   DCMP C9H12N3O7P + GTP ⇌ DCDP C9H12N3O10P2 + GDP  (cytosol)

17. Nucleoside-Diphosphatase (dCDP), EC 3.6.1.12, 3.6.1.6
   DCDP C9H12N3O10P2 + H2O → DCMP C9H12N3O7P + H + Orthophosphate  (cytosol)

18. UMP Kinase (dCTP)
   DCTP C9H12N3O13P3 + UMP C9H11N2O9P ⇌ DCDP C9H12N3O10P2 + UDP C9H11N2O12P2  (cytosol)

19. UMP Kinase (UTP)
   UMP C9H11N2O9P + UTP C9H11N2O15P3 ⇌ 2 UDP C9H11N2O12P2  (cytosol)

20. UMP Kinase (GTP)
   GTP + UMP C9H11N2O9P ⇌ GDP + UDP C9H11N2O12P2  (cytosol)

21. UMP Kinase (dATP)
   DATP C10H12N5O12P3 + UMP C9H11N2O9P ⇌ DADP C10H12N5O9P2 + UDP C9H11N2O12P2  (cytosol)

22. UMP Kinase (dGTP)
   DGTP C10H12N5O13P3 + UMP C9H11N2O9P ⇌ DGDP C10H12N5O10P2 + UDP C9H11N2O12P2  (cytosol)

23. Adenosine Monophosphate Deaminase, EC 3.5.4.17, 3.5.4.6
   AMP + H2O + H → IMP + Ammonia  (cytosol)

24. 3', 5'-Bisphosphate Nucleotidase (Paps), EC 3.1.3.7
   H2O + 3'-Phosphoadenylyl sulfate → Adenosine 5'-phosphosulfate + Orthophosphate  (cytosol)

25. Cytidine Kinase (ATP), Mitochondrial, EC 2.7.1.213, 2.7.1.48
   ATP + Cytidine → ADP + CMP + H  (mitochondrion)

26. Deoxycytidine Kinase, Mitochondrial (ATP), EC 2.7.1.145, 2.7.1.213, 2.7.1.74
   ATP + Deoxycytidine ⇌ ADP + DCMP C9H12N3O7P + H  (mitochondrion)

27. Deoxyguanosine Kinase, EC 2.7.1.113, 2.7.1.145, 2.7.1.74
   ATP + Deoxyguanosine → ADP + DGMP C10H12N5O7P + H  (mitochondrion)

28. Deoxyguanylate Kinase (dGMP:dATP), Mitochondrial
   DATP C10H12N5O12P3 + DGMP C10H12N5O7P ⇌ DADP C10H12N5O9P2 + DGDP C10H12N5O10P2  (mitochondrion)

29. Nucleoside-Diphosphate Kinase (ATP:dADP), Mitochondrial, EC 2.7.4.6
   ATP + DADP C10H12N5O9P2 → ADP + DATP C10H12N5O12P3  (mitochondrion)

30. Nucleoside-Diphosphate Kinase (ATP:dGDP), Mitochondrial, EC 2.7.4.6
   ATP + DGDP C10H12N5O10P2 → ADP + DGTP C10H12N5O13P3  (mitochondrion)

31. Nucleoside-Diphosphatase (dUDP), EC 3.6.1.23
   DUDP C9H11N2O11P2 + H2O → DUMP C9H11N2O8P + H + Orthophosphate  (cytosol)

32. Nucleoside-Diphosphate Kinase (ATP:dTDP), Mitochondrial, EC 2.7.4.6
   ATP + DTDP C10H13N2O11P2 → ADP + DTTP C10H13N2O14P3  (mitochondrion)

33. Nucleoside-Diphosphate Kinase (ATP:dCDP), Mitochondrial, EC 2.7.4.6
   ATP + DCDP C9H12N3O10P2 → ADP + DCTP C9H12N3O13P3  (mitochondrion)

34. 5'-Nucleotidase (dUMP), Mitochondrial, EC 3.1.3.5, 3.1.3.89
   DUMP C9H11N2O8P + H2O → Deoxyuridine + Orthophosphate  (mitochondrion)

35. 5'-Nucleotidase (dTMP), Mitochondrial, EC 3.1.3.35, 3.1.3.5, 3.1.3.89
   DTMP C10H13N2O8P + H2O → Orthophosphate + Thymidine C10H14N2O5  (mitochondrion)

36. Sulfate Adenylyltransferase, EC 2.7.7.4
   ATP + H + Sulfate → Adenosine 5'-phosphosulfate + Diphosphate  (cytosol)

37. Uridylate Kinase (dUMP), Mitochondrial, EC 2.7.4.13, 2.7.4.4, 2.7.4.9
   ATP + DUMP C9H11N2O8P ⇌ ADP + DUDP C9H11N2O11P2  (mitochondrion)

38. Nucleoside-Diphosphate Kinase (ATP:dUDP), Mitochondrial, EC 2.7.4.6
   ATP + DUDP C9H11N2O11P2 ⇌ ADP + DUTP C9H11N2O14P3  (mitochondrion)